Reactions with no subsystem in Solobacterium moorei F0204
Subsystem of AGORA2 Solobacterium moorei F0204, a genome-scale metabolic model of Solobacterium moorei F0204, version 2.01. It holds 4 reactions and 18 genes.

1. ATP synthase (four protons for one ATP), EC 3.6.3.14
   ADP [cytosol] + 4 H+ [extracellular space] + phosphate [cytosol] => ATP [cytosol] + H2O [cytosol] + 3 H+ [cytosol]
   Genes: (706433.3.peg.1417 and 706433.3.peg.1418 and 706433.3.peg.1419 and 706433.3.peg.1420 and 706433.3.peg.1421 and 706433.3.peg.1422 and 706433.3.peg.1423 and 706433.3.peg.1424) or (706433.3.peg.414 and 706433.3.peg.415 and 706433.3.peg.416 and 706433.3.peg.417 and 706433.3.peg.418 and 706433.3.peg.419 and 706433.3.peg.420 and 706433.3.peg.421)

2. Fe2 NAD oxidoreductase
   2 Fe2+ + H+ + NAD+ <=> 2 Fe3+ + NADH  (cytosol)
   Genes: g.3055.peg.701

3. biomass083
   0.0079397 10-Formyltetrahydrofolate + 0.0079397 2-Demethylmenaquinone 8 + 0.0079397 5-Methyltetrahydrofolate + 0.0079397 acyl carrier protein + 0.0018061 Peptidoglycan polymer (n subunits) + 0.0079397 Adenosylcobalamin + 0.0018061 Anteisoheptadecanoyllipoteichoic acid (n=24), linked, unsubstituted + 0.0018061 Anteisoheptadecanoyllipoteichoic acid (n=24), linked, N-acetyl-D-glucosamine + 0.0018061 Anteisoheptadecanoyllipoteichoic acid (n=24), linked, D-alanine substituted + 0.0018061 Anteisoheptadecanoyllipoteichoic acid (n=24), linked, glucose substituted + 0.26756 L-alanine + 0.0079397 S-Adenosyl-L-methionine + 0.1934 L-arginine + 0.14833 L-asparagine + 0.14833 L-aspartate + 41.2914 ATP + 0.0079397 calcium(2+) + 0.0079397 Chloride + 0.0085871 cardiolipin (tetraoctadecanoyl, n-C18:0) + 0.0085871 cardiolipin (14-methyl-hexadecanoyl, anteiso-C17) + 0.0085871 cardiolipin (15-methyl-hexadecanoyl, iso-C17) + 0.0079397 CoA + 0.0079397 Co2+ + 0.026124 CTP + 0.0079397 Cu2+ + 0.056954 L-cysteine + 0.016994 dATP + 0.0098831 dCTP + 0.0098831 dGTP + DNA replication + 0.016994 dTTP + 0.0079397 FAD + 0.0079397 Fe2+ + 0.0079397 Fe3+ + 0.26101 L-glutamine + 0.26101 L-glutamate + 0.40933 Glycine + 0.0018061 glycerol teichoic acid (n=45), linked, unsubstituted + 0.0018061 glycerol teichoic acid (n=45), linked, D-ala substituted + 0.0018061 glycerol teichoic acid (n=45), linked, glucose substituted + 0.0079397 Reduced glutathione + 0.042403 GTP + 41.257 H+ + 0.081948 L-histidine + 0.0018061 Isoheptadecanoyllipoteichoic acid (n=24), linked, unsubstituted + 0.0018061 Isoheptadecanoyllipoteichoic acid (n=24), linked, N-acetyl-D-glucosamine + 0.0018061 Isoheptadecanoyllipoteichoic acid (n=24), linked, D-alanine substituted + 0.0018061 Isoheptadecanoyllipoteichoic acid (n=24), linked, glucose substituted + 0.27043 L-isoleucine + 0.0079397 potassium + 0.34746 L-leucine + 0.3237 L-lysine + 0.1135 L-methionine + 0.0079397 magnesium + 0.0079397 Mn2+ + 0.0079397 Menaquinone 8 + 0.0079397 NAD+ + 0.0079397 NADP+ + 0.0085871 phosphatidylethanolamine (dioctadecanoyl, n-C18:0) + 0.0085871 Phosphatidylethanolamine (14-methyl-hexadecanoyl, anteiso-C17) + 0.0085871 Phosphatidylethanolamine (15-methyl-hexadecanoyl, iso-C17) + 0.0085871 Phosphatidylglycerol (dioctadecanoyl, n-C18:0) + 0.0085871 Phosphatidylglycerol (14-methyl-hexadecanoyl, anteiso-C17) + 0.0085871 Phosphatidylglycerol (15-methyl-hexadecanoyl, iso-C17) + 0.17619 L-phenylalanine + 0.0079397 Protoheme + 0.16103 L-proline + Protein biosynthesis + 0.0079397 Putrescine + 0.0079397 Pyridoxal 5-phosphate + 0.0079397 Ubiquinone-8 + 0.0079397 Riboflavin + RNA transcription + 0.21675 L-serine + 0.0079397 Siroheme + 0.0079397 sulfate + 0.0079397 Spermidine + 0.0018061 Stearoyllipoteichoic acid (n=24), linked, unsubstituted + 0.0018061 Stearoyllipoteichoic acid (n=24), linked, N-acetyl-D-glucosamine + 0.0018061 Stearoyllipoteichoic acid (n=24), linked, D-alanine substituted + 0.0018061 Stearoyllipoteichoic acid (n=24), linked, glucose substituted + 0.0018061 minor teichoic acid (acetylgalactosamine glucose phosphate, n=30) + 0.0079397 5,6,7,8-Tetrahydrofolate + 0.0079397 Thiamine diphosphate + 0.18684 L-threonine + 0.054496 L-tryptophan + 0.11104 L-tyrosine + 0.0018061 Undecaprenyl diphosphate + 0.028225 UTP + 0.30772 L-valine + 0.0079397 Zinc => 0.0072242 Peptidoglycan polymer (n-1 subunits) + 41.257 ADP + 0.0079397 apoprotein + Produced biomass + 0.0079397 Cobinamide + 0.0079397 5,6-Dimethylbenzimidazole + 45.354 H2O + 41.2491 phosphate + 0.1849 Diphosphate  (cytosol)

4. flavin reductase (NAD), EC 1.5.1.36, 1.5.1.41
   H+ + NADH + Riboflavin => NAD+ + Reduced riboflavin  (cytosol)
   Genes: g.3055.peg.269

Genes: 706433.3.peg.1417, 706433.3.peg.1418, 706433.3.peg.1419, 706433.3.peg.1420, 706433.3.peg.1421, 706433.3.peg.1422, 706433.3.peg.1423, 706433.3.peg.1424, 706433.3.peg.414, 706433.3.peg.415, 706433.3.peg.416, 706433.3.peg.417, 706433.3.peg.418, 706433.3.peg.419, 706433.3.peg.420, 706433.3.peg.421, g.3055.peg.701, g.3055.peg.269